Organism: Bos taurus
Category: Metabolite Pathway / Metabolic
Propagated by homology from SMP0021081

Summary
A triglyceride (TG, triacylglycerol, TAG, or triacylglyceride) is an ester derived from glycerol and three fatty acids. Triglycerides are the main constituents of body fat in humans and other animals, as well as vegetable fat. They are also present in the blood to enable the bidirectional transference of adipose fat and blood glucose from the liver, and are a major component of human skin oils. (Wikipedia) De novo biosynthesis of triglycerides is also known as the phosphatidic acid pathway, and it is mainly associated with the liver and adipose tissue. All membrane-localized enzymes are coloured dark green in the image. First, dihydroxyacetone phosphate (or glycerone phosphate) from glycolysis is used by the cytosolic enzyme glycerol-3-phosphate dehydrogenase [NAD(+)] to synthesize sn-glycerol 3-phosphate. Second, the mitochondrial outer membrane enzyme glycerol-3-phosphate acyltransferase esterifies an acyl-group to the sn-1 position of sn-glycerol 3-phosphate to form 1-acyl-sn-glycerol 3-phosphate (lysophosphatidic acid or LPA). The next three steps are localized to the endoplasmic reticulum membrane. The enzyme 1-acyl-sn-glycerol-3-phosphate acyltransferase converts LPA into phosphatidic acid (1,2-diacyl-sn-glycerol 3-phosphate) by esterifying an acyl-group to the sn-2 position of the glycerol backbone. Next, magnesium-dependent phosphatidate phosphatase catalyzes the conversion of phosphatidic acid into diacylglycerol. Last, the enzyme diacylglycerol O-acyltransferase synthesizes triacylglycerol from diacylglycerol and a fatty acyl-CoA.

Reactions among these elements
1. Dihydroxyacetone phosphate + NADH => Glycerol 3-phosphate + NAD; catalyst: Glycerol-3-phosphate dehydrogenase [NAD(+)], cytoplasmic (GPD1)
2. Myristoleoyl-CoA + Glycerol 3-phosphate => Coenzyme A + LysoPA(14:1(9Z)/0:0); catalyst: Glycerol-3-phosphate acyltransferase (GNPAT)
3. LysoPA(14:1(9Z)/0:0) + Stearidonoyl-CoA => Coenzyme A + PA(14:1(9Z)/18:4(6Z,9Z,12Z,15Z)); catalyst: 1-Acyl-sn-glycerol-3-phosphate acyltransferase (AGPAT1)
4. PA(14:1(9Z)/18:4(6Z,9Z,12Z,15Z)) + Water => DG(14:1(9Z)/18:4(6Z,9Z,12Z,15Z)/0:0) + Phosphate; catalyst: Phosphatidate phosphatase
5. DG(14:1(9Z)/18:4(6Z,9Z,12Z,15Z)/0:0) + Palmitoleyl-CoA => TG(14:1(9Z)/18:4(6Z,9Z,12Z,15Z)/16:1(9Z)) + Coenzyme A; catalyst: Diacylglycerol O-acyltransferase

Proteins
Glycerol-3-phosphate dehydrogenase [NAD(+)], cytoplasmic (GPD1, Q5EA88)

Metabolites
Coenzyme A; DG(14:1(9Z)/18:4(6Z,9Z,12Z,15Z)/0:0); Dihydroxyacetone phosphate; Glycerol 3-phosphate; Hydrogen Ion; LysoPA(14:1(9Z)/0:0); Myristoleoyl-CoA; NAD; NADH; PA(14:1(9Z)/18:4(6Z,9Z,12Z,15Z)); Palmitoleyl-CoA; Phosphate; Stearidonoyl-CoA; TG(14:1(9Z)/18:4(6Z,9Z,12Z,15Z)/16:1(9Z)); Water

References
PMID 16305752, PMID 16276094, PMID 11860120, PMID 19393038, PMID 11827942, PMID 12077321

Pathway: De Novo Triacylglycerol Biosynthesis TG(14:1(9Z)/18:4(6Z,9Z,12Z,15Z)/16:1(9Z)) (SMP0154354, PW156023)